human_transport,_endoplasmic_reticular (matthiaskoenig/hepatonet2): genome-scale metabolic model of Homo sapiens
File human_transport,_endoplasmic_reticular.xml in the GitHub repository matthiaskoenig/hepatonet2.

The model has 211 reactions, 383 metabolites and 16 genes. Metabolites by compartment: endoplasmic reticulum 189, cytosol 185, lysosome 6, extracellular space 3.
The model file names no subsystems; reactions are grouped by the subsystem or pathway that their identifiers have in BiGG, VMH, KEGG or MetaCyc, so a group may be only a fragment of its pathway.

Subsystems (reactions, genes):
- Transport, Endoplasmic Reticular: 211, 16